pentachlorophenol degradation in an organism or community that the file does not name
Subsystem of Prokaryote_Universal (emmamglass/reconstructor), a genome-scale metabolic model of an organism or community that the file does not name. It holds 4 reactions.
The model file names no subsystems; reactions are grouped by the subsystem or pathway that their identifiers have in BiGG, VMH, KEGG or MetaCyc, so a group may be only a fragment of its pathway.

1. rxn42249_c
   NADPH + O2 + H+ + PCP <-> H2O + NADP + Cl- + 2,3,5,6-Tetrachlor-1,4-benzochinon  (cytosol)

2. rxn43710_c
   GSH + 2,3,6-Trichlorohydroquinone <-> Cl- + 2,6-dichloro-3-(glutathion-S-yl)-hydroquinone  (cytosol)

3. rxn48324_c
   GSH + Tetrachlorohydroquinone <-> H+ + Cl- + 2,3,5-trichloro-6-(glutathion-S-yl)-hydroquinone  (cytosol)

4. rxn45886_c, EC 1.1.1.404
   NADH + 2,3,5,6-Tetrachlor-1,4-benzochinon -> NAD + Tetrachlorohydroquinone  (cytosol)